Organism: Bos taurus
Category: Metabolic
Propagated by homology from PW025774

Description
A triglyceride (TG, triacylglycerol, TAG, or triacylglyceride) is an ester derived from glycerol and three fatty acids. Triglycerides are the main constituents of body fat in humans and other animals, as well as vegetable fat. They are also present in the blood to enable the bidirectional transference of adipose fat and blood glucose from the liver, and are a major component of human skin oils. (Wikipedia) De novo biosynthesis of triglycerides is also known as the phosphatidic acid pathway, and it is mainly associated with the liver and adipose tissue. All membrane-localized enzymes are coloured dark green in the image. First, dihydroxyacetone phosphate (or glycerone phosphate) from glycolysis is used by the cytosolic enzyme glycerol-3-phosphate dehydrogenase [NAD(+)] to synthesize sn-glycerol 3-phosphate. Second, the mitochondrial outer membrane enzyme glycerol-3-phosphate acyltransferase esterifies an acyl-group to the sn-1 position of sn-glycerol 3-phosphate to form 1-acyl-sn-glycerol 3-phosphate (lysophosphatidic acid or LPA). The next three steps are localized to the endoplasmic reticulum membrane. The enzyme 1-acyl-sn-glycerol-3-phosphate acyltransferase converts LPA into phosphatidic acid (1,2-diacyl-sn-glycerol 3-phosphate) by esterifying an acyl-group to the sn-2 position of the glycerol backbone. Next, magnesium-dependent phosphatidate phosphatase catalyzes the conversion of phosphatidic acid into diacylglycerol. Last, the enzyme diacylglycerol O-acyltransferase synthesizes triacylglycerol from diacylglycerol and a fatty acyl-CoA.

Reactions among these elements
1. Dihydroxyacetone phosphate + NADH => Glycerol 3-phosphate + NAD; enzyme: Glycerol-3-phosphate dehydrogenase [NAD(+)], cytoplasmic (GPD1)
2. Arachidonyl-CoA + Glycerol 3-phosphate => Coenzyme A + LysoPA(20:4(5Z,8Z,11Z,14Z)/0:0); enzyme: Glycerol-3-phosphate acyltransferase (GNPAT)
3. LysoPA(20:4(5Z,8Z,11Z,14Z)/0:0) + Adrenoyl-CoA => Coenzyme A + PA(20:4(5Z,8Z,11Z,14Z)/22:4(7Z,10Z,13Z,16Z)); enzyme: 1-Acyl-sn-glycerol-3-phosphate acyltransferase (AGPAT1)
4. PA(20:4(5Z,8Z,11Z,14Z)/22:4(7Z,10Z,13Z,16Z)) + Water => DG(20:4(5Z,8Z,11Z,14Z)/22:4(7Z,10Z,13Z,16Z)/0:0) + Phosphate; enzyme: Phosphatidate phosphatase
5. DG(20:4(5Z,8Z,11Z,14Z)/22:4(7Z,10Z,13Z,16Z)/0:0) + α-Linolenoyl-CoA => TG(20:4(5Z,8Z,11Z,14Z)/22:4(7Z,10Z,13Z,16Z)/18:3(9Z,12Z,15Z)) + Coenzyme A; enzyme: Diacylglycerol O-acyltransferase

Proteins
Glycerol-3-phosphate dehydrogenase [NAD(+)], cytoplasmic (GPD1, Q5EA88)

Metabolites
Adrenoyl-CoA; Arachidonyl-CoA; Coenzyme A; DG(20:4(5Z,8Z,11Z,14Z)/22:4(7Z,10Z,13Z,16Z)/0:0); Dihydroxyacetone phosphate; Glycerol 3-phosphate; Hydrogen Ion; LysoPA(20:4(5Z,8Z,11Z,14Z)/0:0); NAD; NADH; PA(20:4(5Z,8Z,11Z,14Z)/22:4(7Z,10Z,13Z,16Z)); Phosphate; TG(20:4(5Z,8Z,11Z,14Z)/22:4(7Z,10Z,13Z,16Z)/18:3(9Z,12Z,15Z)); Water; α-Linolenoyl-CoA

Pathway: De Novo Triacylglycerol Biosynthesis TG(20:4(5Z,8Z,11Z,14Z)/22:4(7Z,10Z,13Z,16Z)/18:3(9Z,12Z,15Z)) (PW158844)